Phosphatidylethanolamine Biosynthesis PE(18:1(11Z)/16:1(9Z)) (SMP0015233, PW016105)

Organism: Homo sapiens
Category: Metabolite Pathway / Metabolic

Summary
Phosphatidylethanolamines (PE) are a class of phospholipids that incorporate a phosphoric acid headgroup into a diacylglycerol backbone. They are the second most abundant phospholipid in eukaryotic cell membranes, and contrary to phosphatidylcholine, it is concentrated with phosphatidylserine in the cell membrane's inner leaflet. In Homo sapiens, there exist two phosphatidylethanolamine biosynthesis pathways. In the visualization, all enzymes that are dark green in colour are membrane-localized. The first pathway synthesizes phosphatidylethanolamine from ethanolamine via the Kennedy pathway. First, the cytosol-localized enzyme choline/ethanolamine kinase catalyzes the conversion of choline into phosphocholine. Second, choline-phosphate cytidylyltransferase, localized to the endoplasmic reticulum membrane, catalyzes the conversion of phosphocholine to CDP-choline. Last, choline/ethanolaminephosphotransferase catalyzes phosphatidylcholine biosynthesis from CDP-choline. It requires either magnesium or manganese ions as cofactors. Phosphatidylethanolamine is also synthesized from phosphatidylserine at the mitochondrial inner membrane by phosphatidylserine decarboxylase. Phosphatidylserine, itself, is synthesized using a base-exchange reaction with phosphatidylcholine. This reaction is catalyzed by phosphatidylserine synthase which is located in the endoplasmic reticulum membrane.

Proteins
Phosphatidylserine synthase 1 (PTDSS1, P48651); Phosphatidylserine decarboxylase proenzyme (PISD, Q9UG56); Ethanolamine-phosphate cytidylyltransferase (PCYT2, Q99447); Choline/ethanolaminephosphotransferase 1 (CEPT1, Q9Y6K0); Choline kinase alpha (CHKA, P35790)

Metabolites
Adenosine diphosphate; Adenosine triphosphate; CDP-Ethanolamine; Carbon dioxide; Choline; Cytidine monophosphate; Cytidine triphosphate; DG(18:1(11Z)/16:1(9Z)/0:0); Ethanolamine; Hydrogen Ion; L-Serine; O-Phosphoethanolamine; PC(18:1(11Z)/16:1(9Z)); PE(18:1(11Z)/16:1(9Z)); PS(18:1(11Z)/16:1(9Z)); Pyrophosphate

Reactions
1. L-Serine + PC(18:1(11Z)/16:1(9Z)) => Choline + PS(18:1(11Z)/16:1(9Z)); catalysed by Phosphatidylserine synthase 1 (PTDSS1); EC 2.7.8.-
2. PS(18:1(11Z)/16:1(9Z)) => Carbon dioxide + PE(18:1(11Z)/16:1(9Z)); catalysed by Phosphatidylserine decarboxylase proenzyme (PISD)
3. Ethanolamine + Adenosine triphosphate => Adenosine diphosphate + Hydrogen Ion + O-Phosphoethanolamine; catalysed by Choline kinase alpha (CHKA); EC 2.7.1.82
4. Cytidine triphosphate + O-Phosphoethanolamine => CDP-Ethanolamine + Pyrophosphate; catalysed by Ethanolamine-phosphate cytidylyltransferase (PCYT2); EC 2.7.7.14
5. CDP-Ethanolamine + DG(18:1(11Z)/16:1(9Z)/0:0) => Cytidine monophosphate + PE(18:1(11Z)/16:1(9Z)); catalysed by Choline/ethanolaminephosphotransferase 1 (CEPT1)

Linked pathways
Phosphatidylcholine Biosynthesis via PC(18:1(11Z)/16:1(9Z))

References
PMID 22791820, PMID 10893425, PMID 19915674, PMID 1618328, PMID 16554811, PMID 15489334, PMID 9083101, PMID 14702039